Thiamine metabolism in Desulfurococcus amylolyticus 1221n
Subsystem of KBase model GCF_000020905.1, a genome-scale metabolic model of Desulfurococcus amylolyticus 1221n. It holds 5 reactions and 3 genes.
The model file names no subsystems; reactions are grouped by the subsystem or pathway that their identifiers have in BiGG, VMH, KEGG or MetaCyc, so a group may be only a fragment of its pathway.

1. ATP:4-amino-5-hydroxymethyl-2-methylpyrimidine 5-phosphotransferase, EC 2.7.1.49
   ATP + Toxopyrimidine <-> ADP + H+ + 4-Amino-5-phosphomethyl-2-methylpyrimidine  (cytosol)
   Genes: DKAM_RS03400

2. ATP:4-amino-2-methyl-5-phosphomethylpyrimidine phosphotransferase, EC 2.7.4.7
   ATP + H+ + 4-Amino-5-phosphomethyl-2-methylpyrimidine <-> ADP + 4-Amino-2-methyl-5-diphosphomethylpyrimidine  (cytosol)
   Genes: DKAM_RS03400

3. 2-methyl-4-amino-5-hydroxymethylpyrimidine-diphosphate:4-methyl-5-(2-phosphoethyl)-thiazole 2-methyl-4-aminopyridine-5-methenyltransferase, EC 2.5.1.3
   4-Methyl-5--2-phosphoethyl-thiazole + 4-Amino-2-methyl-5-diphosphomethylpyrimidine <-> PPi + Thiamine phosphate  (cytosol)
   Genes: DKAM_RS01620 and DKAM_RS03400

4. ATP:thiamin-phosphate phosphotransferase, EC 2.7.4.16
   ATP + H+ + Thiamine phosphate <-> ADP + TPP  (cytosol)
   Genes: DKAM_RS02730

5. 1-Deoxy-D-xylulose-5-phosphate pyruvate-lyase (carboxylating), EC 2.2.1.7
   Pyruvate + H+ + Glyceraldehyde3-phosphate -> CO2 + 1-deoxy-D-xylulose5-phosphate  (cytosol)